Path2Models BMID000000141647: Cysteine and methionine metabolism
Organism: Wolbachia pipientis subsp. Culex pipiens (strain wPip)
12 reactions and 10 genes.
The model assigns no subsystems; reactions are grouped by the KEGG pathway of their KEGG reaction, so a group may be only a fragment of its pathway. Arrows are two-way because the pipeline did not curate directions.

1. ATP:L-aspartate 4-phosphotransferase (MNXR861_i), EC 2.7.2.4
   ATP + L-aspartate(1-) ⇌ 4-phosphonato-L-aspartic acid(2-) + ADP  (intracellular)
   Genes: WPa_0902 or MetaCyc_GHSW_920_MONOMER

2. L-Aspartate-4-semialdehyde:NADP+ oxidoreductase (phosphorylating) (MNXR832_i), EC 1.2.1.11
   H(+) + 4-phosphonato-L-aspartic acid(2-) + NADPH ⇌ L-aspartate 4-semialdehyde + NADP(+) + phosphate  (intracellular)
   Genes: WPa_0720 or MetaCyc_GHSW_734_MONOMER

3. L-homoserine:NADP+ oxidoreductase (MNXR3045_i), EC 1.1.1.3
   H(+) + L-aspartate 4-semialdehyde + NADPH ⇌ L-homoserine zwitterion + NADP(+)  (intracellular)

4. L-cystathionine L-homocysteine-lyase (deaminating; pyruvate-forming) (MNXR1361_i), EC 4.4.1.8
   H2O + L-cystathionine dizwitterion ⇌ homocysteine zwitterion + NH4(+) + pyruvate  (intracellular)
   Genes: WPa_0138 or MetaCyc_GHSW_140_MONOMER

5. 5-Methyltetrahydrofolate:L-homocysteine S-methyltransferase (MNXR3495_i), EC 2.1.1.13, 2.1.1.14
   L-methionine zwitterion + (6S)-5,6,7,8-tetrahydrofolate ⇌ homocysteine zwitterion + 5-methyltetrahydrofolate(2-)  (intracellular)

6. L-Cystine L-Cysteine-lyase (deaminating) (MNXR1351_i), EC 4.4.1.1, 4.4.1.8
   H2O + L-cystine zwitterion ⇌ NH4(+) + pyruvate + 3-disulfanyl-L-alanine zwitterion  (intracellular)
   Genes: WPa_0138

7. L-Cysteine hydrogen-sulfide-lyase (deaminating; pyruvate-forming) (MNXR32753_i), EC 4.1.99.1, 4.4.1.1, 4.4.1.8
   H2O + L-cysteine zwitterion ⇌ H(+) + NH4(+) + pyruvate + hydrogen sulfide  (intracellular)
   Genes: WPa_0138

8. ATP:L-methionine S-adenosyltransferase (MNXR3487_i), EC 2.5.1.6
   H2O + ATP + L-methionine zwitterion ⇌ diphosphate(3-) + S-adenosyl-L-methionine + phosphate  (intracellular)
   Genes: WPa_1142 or MetaCyc_GHSW_1172_MONOMER

9. L-cysteate:2-oxoglutarate aminotransferase (MNXR31786_i), EC 2.6.1.1
   2-oxoglutarate + L-cysteate(1-) ⇌ 3-sulfonatopyruvate(2-) + L-glutamate  (intracellular)
   Genes: WPa_0841 or MetaCyc_GHSW_857_MONOMER

10. 3-sulfino-L-alanine:2-oxoglutarate aminotransferase (MNXR54915_i), EC 2.6.1.-, 2.6.1.1
   2-oxoglutarate + 3-sulfino-L-alanine ⇌ 3-sulfinyl-pyruvate + L-glutamate  (intracellular)
   Genes: WPa_0841

11. L-Cysteine:2-oxoglutarate aminotransferase (MNXR30967_i), EC 2.6.1.1, 2.6.1.3
   2-oxoglutarate + L-cysteine zwitterion ⇌ 3-mercaptopyruvate + L-glutamate  (intracellular)
   Genes: WPa_0841

12. L-cysteine:2-oxoglutarate aminotransferase (MNXR1357_i), EC 2.6.1.1
   2-oxoglutarate + L-cysteine zwitterion ⇌ 3-mercaptopyruvate + glutamate(1-)  (intracellular)
   Genes: WPa_0841

Genes: WPa_0902, MetaCyc_GHSW_920_MONOMER, WPa_0720, MetaCyc_GHSW_734_MONOMER, WPa_0138, MetaCyc_GHSW_140_MONOMER, WPa_1142, MetaCyc_GHSW_1172_MONOMER, WPa_0841, MetaCyc_GHSW_857_MONOMER